Benzoate degradation in Escherichia coli MP021552 7
Subsystem of AGORA2 Escherichia coli MP021552 7, a genome-scale metabolic model of Escherichia coli MP021552 7, version 2.01. It holds 3 reactions and 2 genes.

- CoA + 3-Oxoadipyl-CoA → Acetyl-CoA + Succinyl-CoA in the cytosol. 3-oxoadipyl-CoA thiolase (EC 2.3.1.174), no gene assigned.
- cis-1,2-dihydroxycyclohexa-3,5-diene-1-carboxylate + NAD+ → Catechol + CO2 + H+ + NADH in the cytosol. 1,2-dihydrodihydroxybenzoate dehydrogenase (EC 1.3.1.25), encoded by WP_000347664.1.
- Benzoylformate + H+ ⇌ Benzaldehyde + CO2 in the cytosol. benzoylformate carboxy-lyase, encoded by ECMP0215527_RS13635.

Genes: WP_000347664.1, ECMP0215527_RS13635